Cardiolipin Biosynthesis CL(18:1(9Z)/20:3(11Z,14Z,17Z)/14:0/20:3(11Z,14Z,17Z)) (SMP0654135)

Organism: Rattus norvegicus
Category: Metabolite Pathway / Metabolic
Propagated by homology from SMP0215347

Description
Cardiolipin (CL) is an important component of the inner mitochondrial membrane where it constitutes about 20% of the total lipid composition. It is essential for the optimal function of numerous enzymes that are involved in mitochondrial energy metabolism (Wikipedia). Cardiolipin biosynthesis occurs mainly in the mitochondria, but there also exists an alternative synthesis route for CDP-diacylglycerol that takes place in the endoplasmic reticulum. This second route may supplement this pathway. All membrane-localized enzymes are coloured dark green in the image. First, dihydroxyacetone phosphate (or glycerone phosphate) from glycolysis is used by the cytosolic enzyme glycerol-3-phosphate dehydrogenase [NAD(+)] to synthesize sn-glycerol 3-phosphate. Second, the mitochondrial outer membrane enzyme glycerol-3-phosphate acyltransferase esterifies an acyl-group to the sn-1 position of sn-glycerol 3-phosphate to form 1-acyl-sn-glycerol 3-phosphate (lysophosphatidic acid or LPA). Third, the enzyme 1-acyl-sn-glycerol-3-phosphate acyltransferase converts LPA into phosphatidic acid (PA or 1,2-diacyl-sn-glycerol 3-phosphate) by esterifying an acyl-group to the sn-2 position of the glycerol backbone. PA is then transferred to the inner mitochondrial membrane to continue cardiolipin synthesis. Fourth, magnesium-dependent phosphatidate cytidylyltransferase catalyzes the conversion of PA into CDP-diacylglycerol. Fifth, CDP-diacylglycerol--glycerol-3-phosphate 3-phosphatidyltransferase synthesizes phosphatidylglycerophosphate (PGP). Sixth, phosphatidylglycerophosphatase and protein-tyrosine phosphatase dephosphorylates PGP to form phosphatidylglycerol (PG). Last, cardiolipin synthase catalyzes the synthesis of cardiolipin by transferring a phosphatidyl group from a second CDP-diacylglycerol to PG. It requires a divalent metal cation cofactor.

References
PMID 15057822, PMID 22673903, PMID 15489334, PMID 15632090